One subsystem of EMBL GEMs Lagierella massiliensis SIT14, a genome-scale metabolic model of Lagierella massiliensis SIT14: 11 reactions and 14 genes.
The model file names no subsystems; reactions are grouped by the subsystem or pathway that their identifiers have in BiGG, VMH, KEGG or MetaCyc, so a group may be only a fragment of its pathway.

- ATP + Formate + 5,6,7,8-Tetrahydrofolate => 10-Formyltetrahydrofolate + ADP + Phosphate in the cytosol. Formate-tetrahydrofolate ligase (EC 6.3.4.3), encoded by WP_055078685.1.
- H2O + 5,10-Methenyltetrahydrofolate <=> 10-Formyltetrahydrofolate + H+ in the cytosol. Methenyltetrahydrofolate cyclohydrolase (EC 3.5.4.9), encoded by WP_055077829.1 or WP_055078685.1 or WP_055079119.1.
- Glycolaldehyde + H2O + Nicotinamide adenine dinucleotide => Glycolate + 2 H+ + Nicotinamide adenine dinucleotide - reduced in the cytosol. Glycolaldehyde dehydrogenase (EC 1.2.1.21), encoded by WP_055079037.1.
- Glycine + Nicotinamide adenine dinucleotide + 5,6,7,8-Tetrahydrofolate => CO2 + 5,10-Methylenetetrahydrofolate + Nicotinamide adenine dinucleotide - reduced + Ammonium in the cytosol. Glycine Cleavage System (EC 2.1.2.10), encoded by WP_055079365.1 and WP_055079366.1 and WP_055079367.1 and WP_055079368.1 and WP_055079369.1.
- 5,10-Methylenetetrahydrofolate + Nicotinamide adenine dinucleotide phosphate <=> 5,10-Methenyltetrahydrofolate + Nicotinamide adenine dinucleotide phosphate - reduced in the cytosol. Methylenetetrahydrofolate dehydrogenase (NADP) (EC 1.5.1.5), encoded by WP_055079119.1.
- H2O + 5,10-Methenyltetrahydrofolate => 5-Formyltetrahydrofolate + H+ in the cytosol. Tetrahydrofolate aminomethyltransferase (EC 2.1.2.10), encoded by WP_055077955.1.
- 5-Formyltetrahydrofolate + ATP => ADP + 5,10-Methenyltetrahydrofolate + Phosphate in the cytosol. 5 formethyltetrahydrofolate cyclo ligase (EC 6.3.3.2), encoded by WP_055078380.1.
- ATP + 2 Amino 4 hydroxy 6 hydroxymethyl 7 8 dihydropteridine => AMP + H+ + 2 Amino 4 hydroxy 6 hydroxymethyl 7 8 dihydropteridine diphosphate in the cytosol. 2-amino-4-hydroxy-6-hydroxymethyldihydropteridine diphosphokinase, encoded by WP_055078547.1.
- 4-Aminobenzoate + 2 Amino 4 hydroxy 6 hydroxymethyl 7 8 dihydropteridine diphosphate => Dihydropteroate + Diphosphate in the cytosol. Dihydropteroate synthase (EC 2.5.1.15), encoded by WP_082420199.1.
- 7,8-Dihydrofolate + Nicotinamide adenine dinucleotide phosphate <=> Nicotinamide adenine dinucleotide phosphate - reduced + Folate in the cytosol. Dihydrofolate reductase, encoded by WP_055078119.1.
- Nicotinamide adenine dinucleotide phosphate - reduced + Folate => 7,8-Dihydrofolate + Nicotinamide adenine dinucleotide phosphate in the cytosol. Folate reductase (EC 1.5.1.3), encoded by WP_055078119.1.

Subsystem: Folate Metabolism